One subsystem of Gut microbiome atlas model msp_0412, a genome-scale metabolic model of [Bacteroides] sp. CAG:144 (metagenomic species pangenome msp_0412): 13 reactions.
The model file names no subsystems; reactions are grouped by the subsystem or pathway that their identifiers have in BiGG, VMH, KEGG or MetaCyc, so a group may be only a fragment of its pathway.

1. 5,6,7,8-Tetrahydrofolate:NAD+ oxidoreductase, EC 1.5.1.3
   NADH + H+ + Dihydrofolate → NAD + Tetrahydrofolate  (cytosol)

2. dihydrofolate reductase, EC 1.5.1.3
   2 NADP + Tetrahydrofolate → 2 NADPH + 2 H+ + Folate  (cytosol)

3. 5,6,7,8-Tetrahydrofolate:NAD+ oxidoreductase, EC 1.5.1.3
   2 NAD + Tetrahydrofolate ⇌ 2 NADH + 2 H+ + Folate  (cytosol)

4. 5,6,7,8-Tetrahydrofolate:NADP+ oxidoreductase, EC 1.5.1.3
   NADPH + H+ + Dihydrofolate → NADP + Tetrahydrofolate  (cytosol)

5. 5,10-methylenetetrahydrofolate:NADP+ oxidoreductase, EC 1.5.1.5
   NADP + 5-10-Methylenetetrahydrofolate ⇌ NADPH + 5-10-Methenyltetrahydrofolate  (cytosol)

6. 5,10-Methenyltetrahydrofolate 5-hydrolase(decyclizing), EC 3.5.4.9, 6.3.4.3
   H2O + 5-10-Methenyltetrahydrofolate ⇌ H+ + 10-Formyltetrahydrofolate  (cytosol)

7. 10-Formyltetrahydrofolate:L-methionyl-tRNA N-formyltransferase, EC 2.1.2.9
   10-Formyltetrahydrofolate + L-Methionyl-tRNA → H+ + Tetrahydrofolate + N-Formylmethionyl-tRNA  (cytosol)

8. rxn03005, EC 2.1.2.2
   H2O + 5-10-Methenyltetrahydrofolate + GAR → 2 H+ + Tetrahydrofolate + N-Formyl-GAR  (cytosol)

9. 5-methyltetrahydrofolate:NADP+ oxidoreductase, EC 1.5.1.20, 1.7.99.5
   NADPH + H+ + 5-10-Methylenetetrahydrofolate → NADP + 5-Methyltetrahydrofolate  (cytosol)

10. Dihydrofolate:NAD+ oxidoreductase, EC 1.5.1.3
   NAD + Dihydrofolate → NADH + H+ + Folate  (cytosol)

11. Dihydrofolate:NADP+ oxidoreductase, EC 1.5.1.3
   NADP + Dihydrofolate → NADPH + H+ + Folate  (cytosol)

12. 5-Formyltetrahydrofolate cyclo-ligase (ADP-forming), EC 6.3.3.2
   ATP + 5-Formyltetrahydrofolate → ADP + Phosphate + 5-10-Methenyltetrahydrofolate  (cytosol)

13. 5-methyltetrahydrofolate:NAD+ oxidoreductase, EC 1.5.1.20
   NADH + H+ + 5-10-Methylenetetrahydrofolate → NAD + 5-Methyltetrahydrofolate  (cytosol)

Subsystem: One carbon pool by folate